Model Exported from COBRA Toolbox (hongzhonglu/yeast_GEM_multi_omics_analysis): Transport [erm, gm]
Organism: Saccharomyces cerevisiae S288C
40 reactions and 3 genes.

1. diglyceride (1-16:0, 2-16:1) transport, ER membrane-Golgi membrane
   diglyceride (1-16:0, 2-16:1) (s_2967) ⇌ diglyceride (1-16:0, 2-16:1) (s_2996)  (cytoplasm)

2. diglyceride (1-16:1, 2-16:1) transport, ER membrane-Golgi membrane
   diglyceride (1-16:1, 2-16:1) (s_2969) ⇌ diglyceride (1-16:1, 2-16:1) (s_3000)  (cytoplasm)

3. diglyceride (1-18:0, 2-16:1) transport, ER membrane-Golgi membrane
   diglyceride (1-18:0, 2-16:1) (s_2971) ⇌ diglyceride (1-18:0, 2-16:1) (s_3004)  (cytoplasm)

4. diglyceride (1-18:1, 2-16:1) transport, ER membrane-Golgi membrane
   diglyceride (1-18:1, 2-16:1) (s_2973) ⇌ diglyceride (1-18:1, 2-16:1) (s_3008)  (cytoplasm)

5. diglyceride (1-16:0, 2-18:1) transport, ER membrane-Golgi membrane
   diglyceride (1-16:0, 2-18:1) (s_2968) ⇌ diglyceride (1-16:0, 2-18:1) (s_2998)  (cytoplasm)

6. diglyceride (1-16:1, 2-18:1) transport, ER membrane-Golgi membrane
   diglyceride (1-16:1, 2-18:1) (s_2970) ⇌ diglyceride (1-16:1, 2-18:1) (s_3002)  (cytoplasm)

7. diglyceride (1-18:0, 2-18:1) transport, ER membrane-Golgi membrane
   diglyceride (1-18:0, 2-18:1) (s_2972) ⇌ diglyceride (1-18:0, 2-18:1) (s_3006)  (cytoplasm)

8. diglyceride (1-18:1, 2-18:1) transport, ER membrane-Golgi membrane
   diglyceride (1-18:1, 2-18:1) (s_2974) ⇌ diglyceride (1-18:1, 2-18:1) (s_3010)  (cytoplasm)

9. phosphatidate (1-16:0, 2-16:1) transport, ER membrane-Golgi membrane
   phosphatidate (1-16:0, 2-16:1) (s_2954) ⇌ phosphatidate (1-16:0, 2-16:1) (s_2993)  (cytoplasm)

10. phosphatidate (1-16:1, 2-16:1) transport, ER membrane-Golgi membrane
   phosphatidate (1-16:1, 2-16:1) (s_2956) ⇌ phosphatidate (1-16:1, 2-16:1) (s_2999)  (cytoplasm)

11. phosphatidate (1-18:0, 2-16:1) transport, ER membrane-Golgi membrane
   phosphatidate (1-18:0, 2-16:1) (s_2958) ⇌ phosphatidate (1-18:0, 2-16:1) (s_3003)  (cytoplasm)

12. phosphatidate (1-18:1, 2-16:1) transport, ER membrane-Golgi membrane
   phosphatidate (1-18:1, 2-16:1) (s_2960) ⇌ phosphatidate (1-18:1, 2-16:1) (s_3007)  (cytoplasm)

13. phosphatidate (1-16:0, 2-18:1) transport, ER membrane-Golgi membrane
   phosphatidate (1-16:0, 2-18:1) (s_2955) ⇌ phosphatidate (1-16:0, 2-18:1) (s_2997)  (cytoplasm)

14. phosphatidate (1-16:1, 2-18:1) transport, ER membrane-Golgi membrane
   phosphatidate (1-16:1, 2-18:1) (s_2957) ⇌ phosphatidate (1-16:1, 2-18:1) (s_3001)  (cytoplasm)

15. phosphatidate (1-18:0, 2-18:1) transport, ER membrane-Golgi membrane
   phosphatidate (1-18:0, 2-18:1) (s_2959) ⇌ phosphatidate (1-18:0, 2-18:1) (s_3005)  (cytoplasm)

16. phosphatidate (1-18:1, 2-18:1) transport, ER membrane-Golgi membrane
   phosphatidate (1-18:1, 2-18:1) (s_2961) ⇌ phosphatidate (1-18:1, 2-18:1) (s_3009)  (cytoplasm)

17. 1-phosphatidyl-1D-myo-inositol (1-16:0, 2-16:1) transport, ER membrane-Golgi membrane
   1-phosphatidyl-1D-myo-inositol (1-16:0, 2-16:1) (s_3118) ⇌ 1-phosphatidyl-1D-myo-inositol (1-16:0, 2-16:1) (s_3358)  (cytoplasm)

18. 1-phosphatidyl-1D-myo-inositol (1-16:1, 2-16:1) transport, ER membrane-Golgi membrane
   1-phosphatidyl-1D-myo-inositol (1-16:1, 2-16:1) (s_3119) ⇌ 1-phosphatidyl-1D-myo-inositol (1-16:1, 2-16:1) (s_3362)  (cytoplasm)

19. 1-phosphatidyl-1D-myo-inositol (1-18:0, 2-16:1) transport, ER membrane-Golgi membrane
   1-phosphatidyl-1D-myo-inositol (1-18:0, 2-16:1) (s_3120) ⇌ 1-phosphatidyl-1D-myo-inositol (1-18:0, 2-16:1) (s_3364)  (cytoplasm)

20. 1-phosphatidyl-1D-myo-inositol (1-18:1, 2-16:1) transport, ER membrane-Golgi membrane
   1-phosphatidyl-1D-myo-inositol (1-18:1, 2-16:1) (s_3121) ⇌ 1-phosphatidyl-1D-myo-inositol (1-18:1, 2-16:1) (s_3366)  (cytoplasm)

21. 1-phosphatidyl-1D-myo-inositol (1-16:0, 2-18:1) transport, ER membrane-Golgi membrane
   1-phosphatidyl-1D-myo-inositol (1-16:0, 2-18:1) (s_3122) ⇌ 1-phosphatidyl-1D-myo-inositol (1-16:0, 2-18:1) (s_3368)  (cytoplasm)

22. 1-phosphatidyl-1D-myo-inositol (1-16:1, 2-18:1) transport, ER membrane-Golgi membrane
   1-phosphatidyl-1D-myo-inositol (1-16:1, 2-18:1) (s_3123) ⇌ 1-phosphatidyl-1D-myo-inositol (1-16:1, 2-18:1) (s_3370)  (cytoplasm)

23. 1-phosphatidyl-1D-myo-inositol (1-18:0, 2-18:1) transport, ER membrane-Golgi membrane
   1-phosphatidyl-1D-myo-inositol (1-18:0, 2-18:1) (s_3124) ⇌ 1-phosphatidyl-1D-myo-inositol (1-18:0, 2-18:1) (s_3372)  (cytoplasm)

24. 1-phosphatidyl-1D-myo-inositol (1-18:1, 2-18:1) transport, ER membrane-Golgi membrane
   1-phosphatidyl-1D-myo-inositol (1-18:1, 2-18:1) (s_3125) ⇌ 1-phosphatidyl-1D-myo-inositol (1-18:1, 2-18:1) (s_3374)  (cytoplasm)

25. phosphatidyl-L-serine (1-16:0, 2-16:1) transport, ER membrane-Golgi membrane
   phosphatidyl-L-serine (1-16:0, 2-16:1) (s_3109) ⇌ phosphatidyl-L-serine (1-16:0, 2-16:1) (s_3145)  (cytoplasm)
   Genes: NEO1 [YIL048W] or DNF3 [YMR162C]

26. phosphatidyl-L-serine (1-16:1, 2-16:1) transport, ER membrane-Golgi membrane
   phosphatidyl-L-serine (1-16:1, 2-16:1) (s_3110) ⇌ phosphatidyl-L-serine (1-16:1, 2-16:1) (s_3149)  (cytoplasm)
   Genes: NEO1 [YIL048W] or DNF3 [YMR162C]

27. phosphatidyl-L-serine (1-18:0, 2-16:1) transport, ER membrane-Golgi membrane
   phosphatidyl-L-serine (1-18:0, 2-16:1) (s_3111) ⇌ phosphatidyl-L-serine (1-18:0, 2-16:1) (s_3151)  (cytoplasm)
   Genes: NEO1 [YIL048W] or DNF3 [YMR162C]

28. phosphatidyl-L-serine (1-18:1, 2-16:1) transport, ER membrane-Golgi membrane
   phosphatidyl-L-serine (1-18:1, 2-16:1) (s_3112) ⇌ phosphatidyl-L-serine (1-18:1, 2-16:1) (s_3153)  (cytoplasm)
   Genes: NEO1 [YIL048W] or DNF3 [YMR162C]

29. phosphatidyl-L-serine (1-16:0, 2-18:1) transport, ER membrane-Golgi membrane
   phosphatidyl-L-serine (1-16:0, 2-18:1) (s_3113) ⇌ phosphatidyl-L-serine (1-16:0, 2-18:1) (s_3155)  (cytoplasm)
   Genes: NEO1 [YIL048W] or DNF3 [YMR162C]

30. phosphatidyl-L-serine (1-16:1, 2-18:1) transport, ER membrane-Golgi membrane
   phosphatidyl-L-serine (1-16:1, 2-18:1) (s_3114) ⇌ phosphatidyl-L-serine (1-16:1, 2-18:1) (s_3157)  (cytoplasm)
   Genes: NEO1 [YIL048W] or DNF3 [YMR162C]

31. phosphatidyl-L-serine (1-18:0, 2-18:1) transport, ER membrane-Golgi membrane
   phosphatidyl-L-serine (1-18:0, 2-18:1) (s_3115) ⇌ phosphatidyl-L-serine (1-18:0, 2-18:1) (s_3159)  (cytoplasm)
   Genes: NEO1 [YIL048W] or DNF3 [YMR162C]

32. phosphatidyl-L-serine (1-18:1, 2-18:1) transport, ER membrane-Golgi membrane
   phosphatidyl-L-serine (1-18:1, 2-18:1) (s_3116) ⇌ phosphatidyl-L-serine (1-18:1, 2-18:1) (s_3161)  (cytoplasm)
   Genes: NEO1 [YIL048W] or DNF3 [YMR162C]

33. phosphatidylethanolamine (1-16:0, 2-16:1) transport, Golgi membrane-ER membrane
   phosphatidylethanolamine (1-16:0, 2-16:1) (s_3148) ⇌ phosphatidylethanolamine (1-16:0, 2-16:1) (s_3181)  (cytoplasm)
   Genes: DRS2 [YAL026C]

34. phosphatidylethanolamine (1-16:1, 2-16:1) transport, Golgi membrane-ER membrane
   phosphatidylethanolamine (1-16:1, 2-16:1) (s_3150) ⇌ phosphatidylethanolamine (1-16:1, 2-16:1) (s_3185)  (cytoplasm)
   Genes: DRS2 [YAL026C]

35. phosphatidylethanolamine (1-18:0, 2-16:1) transport, Golgi membrane-ER membrane
   phosphatidylethanolamine (1-18:0, 2-16:1) (s_3152) ⇌ phosphatidylethanolamine (1-18:0, 2-16:1) (s_3187)  (cytoplasm)
   Genes: DRS2 [YAL026C]

36. phosphatidylethanolamine (1-18:1, 2-16:1) transport, Golgi membrane-ER membrane
   phosphatidylethanolamine (1-18:1, 2-16:1) (s_3154) ⇌ phosphatidylethanolamine (1-18:1, 2-16:1) (s_3189)  (cytoplasm)
   Genes: DRS2 [YAL026C]

37. phosphatidylethanolamine (1-16:0, 2-18:1) transport, Golgi membrane-ER membrane
   phosphatidylethanolamine (1-16:0, 2-18:1) (s_3156) ⇌ phosphatidylethanolamine (1-16:0, 2-18:1) (s_3191)  (cytoplasm)
   Genes: DRS2 [YAL026C]

38. phosphatidylethanolamine (1-16:1, 2-18:1) transport, Golgi membrane-ER membrane
   phosphatidylethanolamine (1-16:1, 2-18:1) (s_3158) ⇌ phosphatidylethanolamine (1-16:1, 2-18:1) (s_3193)  (cytoplasm)
   Genes: DRS2 [YAL026C]

39. phosphatidylethanolamine (1-18:0, 2-18:1) transport, Golgi membrane-ER membrane
   phosphatidylethanolamine (1-18:0, 2-18:1) (s_3160) ⇌ phosphatidylethanolamine (1-18:0, 2-18:1) (s_3195)  (cytoplasm)
   Genes: DRS2 [YAL026C]

40. phosphatidylethanolamine (1-18:1, 2-18:1) transport, Golgi membrane-ER membrane
   phosphatidylethanolamine (1-18:1, 2-18:1) (s_3162) ⇌ phosphatidylethanolamine (1-18:1, 2-18:1) (s_3197)  (cytoplasm)
   Genes: DRS2 [YAL026C]

Genes: NEO1, DNF3, DRS2